One subsystem of The Consensus Genome-Scale Metabolic Model of Yeast (hongzhonglu/digital_cell_course), a genome-scale metabolic model of Saccharomyces cerevisiae S288C: 14 reactions and 4 genes.

- H2O + myristoyl-CoA -> CoA + H+ + myristate in the peroxisome. peroxisomal acyl-CoA thioesterase (EC 3.1.2.2), encoded by TES1. PMID 10092594. MetaNetX MNXR122906.
- H+ + NADPH + trans-but-2-enoyl-ACP -> NADP(+) + butanoyl-ACP in the mitochondrion. enoyl-ACP reductase (butanoyl-ACP) (EC 1.3.1.104), encoded by ETR1. PMID 11509667.
- H+ + NADPH + trans-hex-2-enoyl-ACP -> NADP(+) + hexanoyl-ACP in the mitochondrion. enoyl-ACP reductase (hexanoyl-ACP) (EC 1.3.1.104), encoded by ETR1. PMID 11509667.
- H+ + NADPH + trans-oct-2-enoyl-ACP -> NADP(+) + octanoyl-ACP in the mitochondrion. enoyl-ACP reductase (octanoyl-ACP) (EC 1.3.1.104), encoded by ETR1. PMID 11509667.
- H+ + NADPH + trans-tetradec-2-enoyl-CoA -> myristoyl-CoA + NADP(+) in the endoplasmic reticulum membrane. trans-2-enoyl-CoA reductase (n-C14:0CoA) (EC 1.3.1.93), encoded by TSC13. PMID 22345606. KEGG R03989; MetaNetX MNXR95374.
- H+ + NADPH + trans-hexadec-2-enoyl-CoA -> palmitoyl-CoA + NADP(+) in the endoplasmic reticulum membrane. trans-2-enoyl-CoA reductase (n-C16:0CoA) (EC 1.3.1.93), encoded by TSC13. PMID 22345606.
- H+ + palmitoyl-CoA + oxygen + NADH -> 2 H2O + palmitoleoyl-CoA(4-) + NAD in the endoplasmic reticulum membrane. palmitoyl-CoA desaturase (n-C16:0CoA -> n-C16:1CoA), ER membrane (EC 1.14.19.1), encoded by OLE1. PMID 22345606.
- H+ + NADPH + trans-octadec-2-enoyl-CoA -> stearoyl-CoA + NADP(+) in the endoplasmic reticulum membrane. trans-2-enoyl-CoA reductase (n-C18:0CoA) (EC 1.3.1.93), encoded by TSC13. PMID 22345606. KEGG R07761; MetaNetX MNXR97895.
- H+ + stearoyl-CoA + oxygen + NADH -> 2 H2O + NAD + oleoyl-CoA in the endoplasmic reticulum membrane. stearoyl-CoA desaturase (n-C18:0CoA -> n-C18:1CoA), ER membrane (EC 1.14.19.1), encoded by OLE1. PMID 22345606.
- H+ + NADPH + trans-icos-2-enoyl-CoA -> icosanoyl-CoA + NADP(+) in the endoplasmic reticulum membrane. trans-2-enoyl-CoA reductase (n-C20:0CoA) (EC 1.3.1.93), encoded by TSC13. PMID 22345606.
- H+ + NADPH + trans-docos-2-enoyl-CoA -> docosanoyl-CoA + NADP(+) in the endoplasmic reticulum membrane. trans-2-enoyl-CoA reductase (n-C22:0CoA) (EC 1.3.1.93), encoded by TSC13. PMID 22345606.
- H+ + NADPH + trans-tetracos-2-enoyl-CoA -> tetracosanoyl-CoA + NADP(+) in the endoplasmic reticulum membrane. trans-2-enoyl-CoA reductase (n-C24:0CoA) (EC 1.3.1.93), encoded by TSC13. PMID 22345606.
- H+ + NADPH + trans-hexacos-2-enoyl-CoA -> NADP(+) + hexacosanoyl-CoA in the endoplasmic reticulum membrane. trans-2-enoyl-CoA reductase (n-C26:0CoA) (EC 1.3.1.93), encoded by TSC13. PMID 22345606. MetaNetX MNXR118013.
- H2O + trans-2,cis-9-octadecadienoyl-CoA -> CoA + H+ + (9Z,12Z)-octadecadienoate in the cytoplasm. palmitoyl-CoA hydrolase (EC 3.1.2.-, 3.1.2.2), no gene assigned. KEGG R08177; MetaNetX MNXR99136. metabolites observed in metabolomics data (PR #156)

Subsystem: Biosynthesis of unsaturated fatty acids